A KEGG organism pathway
Organism: Bucephala clangula (common goldeneye) (Eukaryotes > Animals > Birds > Anseriformes)
Derived from the reference map by orthology, which does not show that the pathway is active here.
Only part of this genome's gene assignments is listed here.

Reaction sequence 1 (genes listed for only part of it):
Step 1: beta-D-Glucose 6-phosphate <=> D-Glucono-1,5-lactone 6-phosphate. Reaction R02736 or R10907.
Step 2: D-Glucono-1,5-lactone 6-phosphate <=> 6-Phospho-D-gluconate. Reaction R02035.
Step 3: 6-Phospho-D-gluconate <=> D-Ribulose 5-phosphate. 6-Phospho-D-gluconate + NADP+ <=> D-Ribulose 5-phosphate + CO2 + NADPH + H+ (R01528, EC 1.1.1.44). Catalysed by 6-phosphogluconate dehydrogenase: PGD (308451981). Alternatively: 6-Phospho-D-gluconate + NAD+ <=> D-Ribulose 5-phosphate + CO2 + NADH + H+ (R10221, EC 1.1.1.343). Catalysed by 6-phosphogluconate dehydrogenase: PGD.

Further reactions:
  Acetyl-CoA <=> Malonyl-CoA. ATP + Acetyl-CoA + HCO3- <=> ADP + Orthophosphate + Malonyl-CoA (R00742, EC 6.4.1.2). Catalysed by acetyl-CoA carboxylase / biotin carboxylase 2: ACACB (308450587).
  3-Hydroxypropionyl-CoA <=> Propenoyl-CoA. 3-Hydroxypropionyl-CoA <=> Propenoyl-CoA + H2O (R03045, EC 4.2.1.17). Catalysed by enoyl-CoA hydratase: ECHS1 (308445996); enoyl-CoA hydratase / 3-hydroxyacyl-CoA dehydrogenase / 3,2-trans-enoyl-CoA isomerase: EHHADH (308447330); enoyl-CoA hydratase / long-chain 3-hydroxyacyl-CoA dehydrogenase: HADHA (308440481).
  Propanoyl-CoA <=> (S)-Methylmalonyl-CoA. ATP + Propanoyl-CoA + HCO3- <=> ADP + Orthophosphate + (S)-Methylmalonyl-CoA (R01859, EC 6.4.1.3). Catalysed by propionyl-CoA carboxylase alpha subunit: PCCA (308444219); propionyl-CoA carboxylase beta subunit: PCCB (308447315).
  (R)-Methylmalonyl-CoA <=> Succinyl-CoA (R00833, EC 5.4.99.2). Catalysed by methylmalonyl-CoA mutase: MMUT (308453138).
  Succinate <=> Fumarate. Quinone + Succinate <=> Hydroquinone + Fumarate (R02164, EC 1.3.5.1). Catalysed by succinate dehydrogenase (ubiquinone) cytochrome b560 subunit: SDHC (308454403).
  Fumarate <=> (S)-Malate. (S)-Malate <=> Fumarate + H2O (R01082, EC 4.2.1.2). Catalysed by fumarate hydratase, class II: FH (308440860).
  Crotonoyl-CoA <=> (S)-3-Hydroxybutanoyl-CoA. (S)-3-Hydroxybutanoyl-CoA <=> Crotonoyl-CoA + H2O (R03026, EC 4.2.1.17). Catalysed by enoyl-CoA hydratase: ECHS1; enoyl-CoA hydratase / 3-hydroxyacyl-CoA dehydrogenase / 3,2-trans-enoyl-CoA isomerase: EHHADH; enoyl-CoA hydratase / long-chain 3-hydroxyacyl-CoA dehydrogenase: HADHA.
  (S)-3-Hydroxybutanoyl-CoA <=> Acetoacetyl-CoA. (S)-3-Hydroxybutanoyl-CoA + NAD+ <=> Acetoacetyl-CoA + NADH + H+ (R01975, EC 1.1.1.35). Catalysed by enoyl-CoA hydratase / 3-hydroxyacyl-CoA dehydrogenase / 3,2-trans-enoyl-CoA isomerase: EHHADH.
  Oxaloacetate <=> (S)-Malate. (S)-Malate + NAD+ <=> Oxaloacetate + NADH + H+ (R00342, EC 1.1.1.37). Catalysed by malate dehydrogenase: MDH2 (308451429).
  Isocitrate <=> cis-Aconitate. Isocitrate <=> cis-Aconitate + H2O (R01900, EC 4.2.1.3). Catalysed by aconitate hydratase: ACO2 (308442341), ACO1 (308455247).
  cis-Aconitate <=> Citrate. Citrate <=> cis-Aconitate + H2O (R01325, EC 4.2.1.3). Catalysed by aconitate hydratase: ACO2, ACO1.
  Citrate <=> Acetyl-CoA. ATP + Citrate + CoA <=> ADP + Orthophosphate + Acetyl-CoA + Oxaloacetate (R00352, EC 2.3.3.8). Catalysed by ATP citrate (pro-S)-lyase: ACLY (308453189).
  2-Oxoglutarate <=> L-Glutamate. L-Glutamate + NADP+ + H2O <=> 2-Oxoglutarate + Ammonia + NADPH + H+ (R00248, EC 1.4.1.3). Catalysed by glutamate dehydrogenase (NAD(P)+): GLUD1 (308446334).
  D-Glyceraldehyde 3-phosphate <=> Glycerone phosphate (R01015, EC 5.3.1.1). Catalysed by triosephosphate isomerase (TIM): TPI1 (308450378).
  D-Glyceraldehyde 3-phosphate + Glycerone phosphate <=> D-Fructose 1,6-bisphosphate. D-Fructose 1,6-bisphosphate <=> Glycerone phosphate + D-Glyceraldehyde 3-phosphate (R01068, EC 4.1.2.13). Catalysed by fructose-bisphosphate aldolase, class I: ALDOC (308451638), ALDOB (308455695).
  D-Erythrose 4-phosphate + Glycerone phosphate <=> Sedoheptulose 1,7-bisphosphate. Sedoheptulose 1,7-bisphosphate <=> Glycerone phosphate + D-Erythrose 4-phosphate (R01829, EC 4.1.2.13). Catalysed by fructose-bisphosphate aldolase, class I: ALDOC, ALDOB.
  L-2-Aminoadipate <=> 2-Oxoadipate. L-2-Aminoadipate + 2-Oxoglutarate <=> 2-Oxoadipate + L-Glutamate (R01939, EC 2.6.1.39). Catalysed by kynurenine/2-aminoadipate aminotransferase: AADAT (308442670).
  L-Serine <=> Hydroxypyruvate. L-Serine + Glyoxylate <=> Hydroxypyruvate + Glycine (R00588, EC 2.6.1.45). Catalysed by alanine-glyoxylate transaminase / serine-glyoxylate transaminase / serine-pyruvate transaminase: AGXT (308447161).
  Hydroxypyruvate <=> D-Glycerate. D-Glycerate + NAD+ <=> Hydroxypyruvate + NADH + H+ (R01388, EC 1.1.1.81). Catalysed by glyoxylate/hydroxypyruvate reductase: GRHPR (308455415).
  5-Carboxy-2-pentenoyl-CoA <=> (3S)-3-Hydroxyadipyl-CoA. 5-Carboxy-2-pentenoyl-CoA + H2O <=> (3S)-3-Hydroxyadipyl-CoA (R06942, EC 4.2.1.17). Catalysed by enoyl-CoA hydratase: ECHS1; enoyl-CoA hydratase / 3-hydroxyacyl-CoA dehydrogenase / 3,2-trans-enoyl-CoA isomerase: EHHADH; enoyl-CoA hydratase / long-chain 3-hydroxyacyl-CoA dehydrogenase: HADHA.
  (3S)-3-Hydroxyadipyl-CoA <=> 3-Oxoadipyl-CoA. (3S)-3-Hydroxyadipyl-CoA + NAD+ <=> 3-Oxoadipyl-CoA + NADH + H+ (R06941, EC 1.1.1.35). Catalysed by enoyl-CoA hydratase / 3-hydroxyacyl-CoA dehydrogenase / 3,2-trans-enoyl-CoA isomerase: EHHADH.
  Oxaloacetate <=> L-Aspartate. L-Aspartate + 2-Oxoglutarate <=> Oxaloacetate + L-Glutamate (R00355, EC 2.6.1.1). Catalysed by aspartate aminotransferase, mitochondrial: GOT2 (308448445).
  Acetate <=> Acetyl-CoA. ATP + Acetate + CoA <=> AMP + Diphosphate + Acetyl-CoA (R00235, EC 6.2.1.1). Catalysed by acetyl-CoA synthetase: ACSS2 (308450103), ACSS1 (308457038).
  (2R)-3-Sulfolactate <=> 3-Sulfopyruvate. (2R)-3-Sulfolactate + NAD+ <=> 3-Sulfopyruvate + NADH + H+ (R07136, EC 1.1.1.37). Catalysed by malate dehydrogenase: MDH2.
  Glycerone <=> Glycerone phosphate. ATP + Glycerone <=> ADP + Glycerone phosphate (R01011, EC 2.7.1.29). Catalysed by triose/dihydroxyacetone kinase / FAD-AMP lyase (cyclizing): TKFC (308444786).
  D-Fructose 6-phosphate <=> D-Fructose 1,6-bisphosphate. ATP + D-Fructose 6-phosphate <=> ADP + D-Fructose 1,6-bisphosphate (R00756, EC 2.7.1.11). Catalysed by 6-phosphofructokinase 1: PFKP (308443568), PFKL (308447025), PFKM (308453975).
  Acetaldehyde <=> Acetate. Acetaldehyde + NAD+ + H2O <=> Acetate + NADH + H+ (R00710, EC 1.2.1.3). Catalysed by aldehyde dehydrogenase family 9 member A1: ALDH9A1 (308446932).
  Glycolate <=> Glyoxylate. Glycolate + NADP+ <=> Glyoxylate + NADPH + H+ (R00465, EC 1.1.1.79). Catalysed by glyoxylate/hydroxypyruvate reductase: GRHPR.
  Succinate <=> Succinyl-CoA. ITP + Succinate + CoA <=> IDP + Orthophosphate + Succinyl-CoA (R00727, EC 6.2.1.4). Catalysed by succinyl-CoA synthetase alpha subunit: SUCLG1 (308442837); succinyl-CoA synthetase beta subunit: SUCLA2 (308445702), SUCLG2 (308447701).
  Fumarate + Acetoacetate <=> 4-Fumarylacetoacetate. Acetoacetate + Fumarate <=> 4-Fumarylacetoacetate + H2O (R01364, EC 3.7.1.2). Catalysed by fumarylacetoacetase: FAH (308448236).
  Pyruvate <=> Phosphoenolpyruvate. ATP + Pyruvate <=> ADP + Phosphoenolpyruvate (R00200, EC 2.7.1.40). Catalysed by pyruvate kinase: PKM (308448248).
  Pyruvate <=> Acetyl-CoA. Pyruvate + CoA + NAD+ <=> Acetyl-CoA + CO2 + NADH + H+ (R00209, EC 1.2.1.104). Catalysed by pyruvate dehydrogenase E1 component subunit beta: PDHB (308447801); dihydrolipoyl dehydrogenase: DLD (308442328).
  L-Glutamate <=> 2-Oxoglutarate. L-Glutamate + NAD+ + H2O <=> 2-Oxoglutarate + Ammonia + NADH + H+ (R00243, EC 1.4.1.3). Catalysed by glutamate dehydrogenase (NAD(P)+): GLUD1.
  2-Oxoglutarate <=> Succinyl-CoA. 2-Oxoglutarate + CoA + NAD+ <=> Succinyl-CoA + CO2 + NADH + H+ (R08549, EC 1.2.1.105). Catalysed by 2-oxoglutarate dehydrogenase E1 component: OGDHL (308446113), OGDH (308453704); dihydrolipoyl dehydrogenase: DLD; 2-oxoglutarate dehydrogenase E2 component (dihydrolipoamide succinyltransferase): DLST (308444443).
  L-Glutamate <=> 4-Aminobutanoate. L-Glutamate <=> 4-Aminobutanoate + CO2 (R00261, EC 4.1.1.15). Catalysed by glutamate decarboxylase: GAD2 (308443839), GAD1 (308445578).
  L-Glutamate <=> L-Glutamyl-tRNA(Glu). tRNA(Glu) + L-Glutamate + ATP <=> L-Glutamyl-tRNA(Glu) + Diphosphate + AMP (R05578, EC 6.1.1.17). Catalysed by glutamyl-tRNA synthetase: EARS2 (308449687); bifunctional glutamyl/prolyl-tRNA synthetase: EPRS1 (308457244).
  Porphobilinogen <=> Hydroxymethylbilane. 4 Porphobilinogen + H2O <=> Hydroxymethylbilane + 4 Ammonia (R00084, EC 2.5.1.61). Catalysed by hydroxymethylbilane synthase: HMBS (308452263).
  Hydroxymethylbilane <=> Uroporphyrinogen III. Hydroxymethylbilane <=> Uroporphyrinogen III + H2O (R03165, EC 4.2.1.75). Catalysed by uroporphyrinogen-III synthase: UROS (308446070).
  Isocitrate <=> 2-Oxoglutarate. Isocitrate + NAD+ <=> 2-Oxoglutarate + CO2 + NADH + H+ (R00709, EC 1.1.1.41). Catalysed by isocitrate dehydrogenase (NAD+): IDH3B (308443178), IDH3A (308447883), IDH3G (308455777).
  3-Phospho-D-glycerate <=> 3-Phosphonooxypyruvate. 3-Phospho-D-glycerate + NAD+ <=> 3-Phosphonooxypyruvate + NADH + H+ (R01513, EC 1.1.1.95). Catalysed by D-3-phosphoglycerate dehydrogenase / 2-oxoglutarate reductase: PHGDH (308446558).
  L-Pipecolate <=> (S)-2,3,4,5-Tetrahydropyridine-2-carboxylate. L-Pipecolate + Oxygen <=> (S)-2,3,4,5-Tetrahydropyridine-2-carboxylate + Hydrogen peroxide (R02204, EC 1.5.3.7). Catalysed by sarcosine oxidase / L-pipecolate oxidase: PIPOX (308451623).
  2-Phospho-D-glycerate <=> 3-Phospho-D-glycerate (R01518, EC 5.4.2.11). Catalysed by 2,3-bisphosphoglycerate-dependent phosphoglycerate mutase: PGAM1 (308446087); bisphosphoglycerate/phosphoglycerate mutase: BPGM (308442333).
  4-Maleylacetoacetate <=> 4-Fumarylacetoacetate (R03181, EC 5.2.1.2). Catalysed by maleylacetoacetate isomerase: GSTZ1 (308445200).
  3-Fumarylpyruvate <=> Fumarate + Pyruvate. 3-Fumarylpyruvate + H2O <=> Fumarate + Pyruvate (R01085, EC 3.7.1.5). Catalysed by acylpyruvate hydrolase: FAHD1 (308449736).
  Gentisate aldehyde <=> 2,5-Dihydroxybenzoate. 2,5-Dihydroxybenzoate + Hydrogen peroxide <=> Gentisate aldehyde + Oxygen + H2O (R02657, EC 1.2.3.1). Catalysed by aldehyde oxidase: AOX1 (308445438).
  5-Methyltetrahydrofolate <=> 5,10-Methylenetetrahydrofolate. 5-Methyltetrahydrofolate + NADP+ <=> 5,10-Methylenetetrahydrofolate + NADPH + H+ (R01224, EC 1.5.1.53). Catalysed by methylenetetrahydrofolate reductase (NADPH): MTHFR (308451913).
  D-Gluconic acid <=> 6-Phospho-D-gluconate. ATP + D-Gluconic acid <=> ADP + 6-Phospho-D-gluconate (R01737, EC 2.7.1.12). Catalysed by gluconokinase: IDNK (308454974).
  Xanthine <=> Urate. Xanthine + NAD+ + H2O <=> Urate + NADH + H+ (R02103, EC 1.17.1.4). Catalysed by xanthine dehydrogenase/oxidase: XDH (308457296).
  3'-Phosphoadenylyl sulfate <=> Adenylyl sulfate. 3'-Phosphoadenylyl sulfate + H2O <=> Adenylyl sulfate + Orthophosphate (R00508, EC 3.1.3.7). Catalysed by 3'(2'), 5'-bisphosphate nucleotidase: BPNT1 (308440520); Golgi-resident PAP phosphatase: BPNT2 (308440782).
  UDP-glucose <=> UDP-glucuronate. UDP-glucose + H2O + 2 NAD+ <=> UDP-glucuronate + 2 NADH + 2 H+ (R00286, EC 1.1.1.22). Catalysed by UDPglucose 6-dehydrogenase: UGDH (308443101).
  O-Phospho-L-serine <=> L-Serine. O-Phospho-L-serine + H2O <=> L-Serine + Orthophosphate (R00582, EC 3.1.3.3). Catalysed by phosphoserine phosphatase: PSPH (308451506).
  Ethanol <=> Acetaldehyde. Ethanol + NADP+ <=> Acetaldehyde + NADPH + H+ (R00746, EC 1.1.1.2). Catalysed by alcohol dehydrogenase (NADP+): AKR1A1 (308446625).
  D-Fructose 1-phosphate <=> Glycerone phosphate. D-Fructose 1-phosphate <=> Glycerone phosphate + D-Glyceraldehyde (R02568, EC 4.1.2.13). Catalysed by fructose-bisphosphate aldolase, class I: ALDOC, ALDOB.
  alpha-D-Glucose <=> beta-D-Glucose (R01602, EC 5.1.3.3). Catalysed by aldose 1-epimerase: GALM (308456782).
  D-Glucono-1,5-lactone <=> D-Gluconic acid. D-Glucono-1,5-lactone + H2O <=> D-Gluconic acid (R01519, EC 3.1.1.17). Catalysed by gluconolactonase: LOC308442366 (308442366), LOC308452156 (308452156).
  beta-D-Glucose <=> beta-D-Glucose 6-phosphate. ATP + beta-D-Glucose <=> ADP + beta-D-Glucose 6-phosphate (R01600, EC 2.7.1.1). Catalysed by hexokinase: LOC308446303 (308446303), LOC308446304 (308446304), HK3 (308449153), LOC308453574 (308453574).
  alpha-D-Glucose <=> alpha-D-Glucose 6-phosphate. ATP + alpha-D-Glucose <=> ADP + alpha-D-Glucose 6-phosphate (R01786, EC 2.7.1.1). Catalysed by hexokinase: LOC308446303, LOC308446304, HK3, LOC308453574.
  D-Glucose 1-phosphate <=> alpha-D-Glucose 6-phosphate (R00959, EC 5.4.2.2). Catalysed by phosphoglucomutase: PGM1 (308446706).
  Benzoyl phosphate <=> Benzoate. Benzoyl phosphate + H2O <=> Benzoate + Orthophosphate (R01421, EC 3.6.1.7). Catalysed by acylphosphatase: ACYP1 (308444206), ACYP2 (308456853).
  Pyridoxal <=> 4-Pyridoxate. Pyridoxal + Oxygen + H2O <=> 4-Pyridoxate + Hydrogen peroxide (R01709, EC 1.2.3.1). Catalysed by aldehyde oxidase: AOX1.
  L-Threonine <=> Glycine. L-Threonine <=> Glycine + Acetaldehyde (R00751, EC 4.1.2.48). Catalysed by threonine aldolase: LOC308450809 (308450809).
  (S)-Lactate <=> Pyruvate. (S)-Lactate + NAD+ <=> Pyruvate + NADH + H+ (R00703, EC 1.1.1.27). Catalysed by L-lactate dehydrogenase: LDHB (308442387), LOC308444492 (308444492).
  epsilon-Caprolactone <=> 6-Hydroxyhexanoic acid. epsilon-Caprolactone + H2O <=> 6-Hydroxyhexanoic acid (R03751, EC 3.1.1.17). Catalysed by gluconolactonase: LOC308442366, LOC308452156.
  6-Hydroxyhexanoic acid <=> Adipate semialdehyde. 6-Hydroxyhexanoic acid + NADP+ <=> Adipate semialdehyde + NADPH + H+ (R05231, EC 1.1.1.2). Catalysed by alcohol dehydrogenase (NADP+): AKR1A1.
  2,4-Diamino-6-nitrotoluene <=> 4-Acetamido-2-amino-6-nitrotoluene. 2,4-Diamino-6-nitrotoluene + Acetyl-CoA <=> 4-Acetamido-2-amino-6-nitrotoluene + CoA (R08036, EC 2.3.1.5). Catalysed by arylamine N-acetyltransferase: LOC308448485 (308448485), LOC308448486 (308448486), LOC308448487 (308448487).

Other genes on the map:
  AMACR (308455285): alpha-methylacyl-CoA racemase [K01796; EC 5.1.99.4]

Name of this pathway: Microbial metabolism in diverse environments - Bucephala clangula (common goldeneye)
KEGG pathway bcla01120
Class: Pathway map
